# Metabolic pathways - Bradyrhizobium quebecense (part 2 of 10)
KEGG pathway bqb01100
Organism: Bradyrhizobium quebecense (Prokaryotes > Bacteria > Alphaproteobacteria > Bradyrhizobium)
Genes are placed on KEGG's reference pathway by orthology. The organism may not use every step.

Tetrahydrofolate biosynthesis, GTP => THF (module M00126, complete in this genome):
- Alternative to steps 5-6: 7,8-Dihydroneopterin 3'-triphosphate <=> 7,8-Dihydroneopterin. 7,8-Dihydroneopterin 3'-triphosphate + 3 H2O <=> 7,8-Dihydroneopterin + 3 Orthophosphate (R04620, EC 3.1.3.1). Catalysed by alkaline phosphatase D: J4P68_0018710, J4P68_0030020.
Step 7: 7,8-Dihydroneopterin <=> 6-(Hydroxymethyl)-7,8-dihydropterin. 7,8-Dihydroneopterin <=> Glycolaldehyde + 6-(Hydroxymethyl)-7,8-dihydropterin (R03504, EC 4.1.2.25). Catalysed by 7,8-dihydroneopterin aldolase/epimerase/oxygenase: folB (J4P68_0032495).
Step 8: 6-(Hydroxymethyl)-7,8-dihydropterin <=> 6-Hydroxymethyl-7,8-dihydropterin diphosphate. ATP + 6-(Hydroxymethyl)-7,8-dihydropterin <=> AMP + 6-Hydroxymethyl-7,8-dihydropterin diphosphate (R03503, EC 2.7.6.3). Catalysed by 2-amino-4-hydroxy-6-hydroxymethyldihydropteridine diphosphokinase: folK (J4P68_0032490).
Step 9: From the product of step 7: 6-(Hydroxymethyl)-7,8-dihydropterin <=> Dihydropteroate. 6-(Hydroxymethyl)-7,8-dihydropterin + 4-Aminobenzoate <=> Dihydropteroate + H2O (R03066, EC 2.5.1.15). Catalysed by dihydropteroate synthase: folP (J4P68_0032500).
Step 10: From the product of step 8: 6-Hydroxymethyl-7,8-dihydropterin diphosphate <=> Dihydropteroate. 6-Hydroxymethyl-7,8-dihydropterin diphosphate + 4-Aminobenzoate <=> Diphosphate + Dihydropteroate (R03067, EC 2.5.1.15). Catalysed by dihydropteroate synthase: folP.
Step 11: Dihydropteroate <=> Dihydrofolate. ATP + Dihydropteroate + L-Glutamate <=> ADP + Orthophosphate + Dihydrofolate (R02237, EC 6.3.2.12, 6.3.2.17). Catalysed by dihydrofolate synthase / folylpolyglutamate synthase: J4P68_0019940.
Step 12: Dihydrofolate <=> Tetrahydrofolate. Tetrahydrofolate + NAD+ <=> Dihydrofolate + NADH + H+ (R00936, EC 1.5.1.3). Catalysed by dihydrofolate reductase: J4P68_0008195. Alternatively: Tetrahydrofolate + NADP+ <=> Dihydrofolate + NADPH + H+ (R00939, EC 1.5.1.3). Catalysed by dihydrofolate reductase: J4P68_0008195.

Pentose phosphate pathway (Pentose phosphate cycle) (module M00004, complete in this genome):
Step 1: beta-D-Glucose 6-phosphate <=> D-Glucono-1,5-lactone 6-phosphate. beta-D-Glucose 6-phosphate + NADP+ <=> D-Glucono-1,5-lactone 6-phosphate + NADPH + H+ (R02736, EC 1.1.1.363, 1.1.1.49). Catalysed by glucose-6-phosphate 1-dehydrogenase: zwf (J4P68_0009450). Alternatively: beta-D-Glucose 6-phosphate + NAD+ <=> D-Glucono-1,5-lactone 6-phosphate + NADH + H+ (R10907, EC 1.1.1.363). Catalysed by glucose-6-phosphate 1-dehydrogenase: zwf.
Step 2: D-Glucono-1,5-lactone 6-phosphate <=> 6-Phospho-D-gluconate. D-Glucono-1,5-lactone 6-phosphate + H2O <=> 6-Phospho-D-gluconate (R02035, EC 3.1.1.31). Catalysed by 6-phosphogluconolactonase: pgl (J4P68_0009455).
Step 3: 6-Phospho-D-gluconate <=> D-Ribulose 5-phosphate. 6-Phospho-D-gluconate + NADP+ <=> D-Ribulose 5-phosphate + CO2 + NADPH + H+ (R01528, EC 1.1.1.44). Catalysed by 6-phosphogluconate dehydrogenase: gnd (J4P68_0009445). Alternatively: 6-Phospho-D-gluconate + NAD+ <=> D-Ribulose 5-phosphate + CO2 + NADH + H+ (R10221, EC 1.1.1.343). Catalysed by 6-phosphogluconate dehydrogenase: gnd.
Step 4: D-Ribulose 5-phosphate <=> D-Xylulose 5-phosphate. Reaction R01529 (rpe), as in step 13 of module M00165.
Step 5: From the product of step 3: D-Ribulose 5-phosphate <=> D-Ribose 5-phosphate. Reaction R01056 (rpiA), as in step 12 of module M00165.
Step 6: D-Ribose 5-phosphate + D-Xylulose 5-phosphate <=> Sedoheptulose 7-phosphate + D-Glyceraldehyde 3-phosphate. Reaction R01641 (tkt), as in step 11 of module M00165.
Step 7: Sedoheptulose 7-phosphate + D-Glyceraldehyde 3-phosphate <=> D-Erythrose 4-phosphate + D-Fructose 6-phosphate. Reaction R08575 (J4P68_0009440), as in step 9 of module M00165.
Step 8: D-Erythrose 4-phosphate + D-Xylulose 5-phosphate <=> D-Fructose 6-phosphate + D-Glyceraldehyde 3-phosphate. Reaction R01067 (tkt), as in step 7 of module M00165.
Step 9: D-Fructose 6-phosphate <=> alpha-D-Glucose 6-phosphate. alpha-D-Glucose 6-phosphate <=> D-Fructose 6-phosphate (R13199, EC 5.3.1.9). Catalysed by transaldolase / glucose-6-phosphate isomerase: J4P68_0009440.
Step 10: alpha-D-Glucose 6-phosphate <=> beta-D-Glucose 6-phosphate (R02739, EC 5.3.1.9). Catalysed by transaldolase / glucose-6-phosphate isomerase: J4P68_0009440.

Valine/isoleucine biosynthesis, pyruvate => valine / 2-oxobutanoate => isoleucine (module M00019, complete in this genome):
Step 1: Pyruvate <=> (S)-2-Acetolactate. (S)-2-Acetolactate + CO2 <=> 2 Pyruvate (R00226, EC 2.2.1.6). Catalysed by acetolactate synthase I/II/III large subunit: J4P68_0008160, J4P68_0010305, J4P68_0010655, J4P68_0032010, J4P68_0035465; acetolactate synthase I/III small subunit: ilvN (J4P68_0008150).
Step 2: (S)-2-Acetolactate <=> 3-Hydroxy-3-methyl-2-oxobutanoic acid (R05071, EC 1.1.1.86). Catalysed by ketol-acid reductoisomerase: ilvC (J4P68_0008130).
Step 3: 3-Hydroxy-3-methyl-2-oxobutanoic acid => (R)-2,3-Dihydroxy-3-methylbutanoate. (R)-2,3-Dihydroxy-3-methylbutanoate + NADP+ <=> 3-Hydroxy-3-methyl-2-oxobutanoic acid + NADPH + H+ (R04440, EC 1.1.1.86). Catalysed by ketol-acid reductoisomerase: ilvC.
- Alternative to steps 2-3: (S)-2-Acetolactate => (R)-2,3-Dihydroxy-3-methylbutanoate. (R)-2,3-Dihydroxy-3-methylbutanoate + NADP+ <=> (S)-2-Acetolactate + NADPH + H+ (R04439, EC 1.1.1.86). Catalysed by ketol-acid reductoisomerase: ilvC.
Step 4: (R)-2,3-Dihydroxy-3-methylbutanoate <=> 3-Methyl-2-oxobutanoic acid. (R)-2,3-Dihydroxy-3-methylbutanoate <=> 3-Methyl-2-oxobutanoic acid + H2O (R04441, EC 4.2.1.9). Catalysed by dihydroxy-acid dehydratase: ilvD (J4P68_0033305), ilvD (J4P68_0038600).
Step 5: 3-Methyl-2-oxobutanoic acid <=> L-Valine. L-Valine + 2-Oxoglutarate <=> 3-Methyl-2-oxobutanoic acid + L-Glutamate (R01214, EC 2.6.1.42). Catalysed by branched-chain amino acid aminotransferase: J4P68_0011800.
Step 6: New starting compound: 2-Oxobutanoate <=> (S)-2-Aceto-2-hydroxybutanoate. Pyruvate + 2-Oxobutanoate <=> (S)-2-Aceto-2-hydroxybutanoate + CO2 (R08648, EC 2.2.1.6). Catalysed by acetolactate synthase I/II/III large subunit: J4P68_0008160, J4P68_0010305, J4P68_0010655, J4P68_0032010, J4P68_0035465; acetolactate synthase I/III small subunit: ilvN.
Step 7: (S)-2-Aceto-2-hydroxybutanoate <=> (R)-3-Hydroxy-3-methyl-2-oxopentanoate (R05069, EC 1.1.1.86). Catalysed by ketol-acid reductoisomerase: ilvC.
Step 8: (R)-3-Hydroxy-3-methyl-2-oxopentanoate => (R)-2,3-Dihydroxy-3-methylpentanoate. (R)-2,3-Dihydroxy-3-methylpentanoate + NADP+ <=> (R)-3-Hydroxy-3-methyl-2-oxopentanoate + NADPH + H+ (R05068, EC 1.1.1.86). Catalysed by ketol-acid reductoisomerase: ilvC.
Step 9: (R)-2,3-Dihydroxy-3-methylpentanoate <=> (S)-3-Methyl-2-oxopentanoic acid. (R)-2,3-Dihydroxy-3-methylpentanoate <=> (S)-3-Methyl-2-oxopentanoic acid + H2O (R05070, EC 4.2.1.9). Catalysed by dihydroxy-acid dehydratase: ilvD.
Step 10: (S)-3-Methyl-2-oxopentanoic acid <=> L-Isoleucine. L-Isoleucine + 2-Oxoglutarate <=> (S)-3-Methyl-2-oxopentanoic acid + L-Glutamate (R02199, EC 2.6.1.42). Catalysed by branched-chain amino acid aminotransferase: J4P68_0011800.

De novo purine biosynthesis, PRPP + glutamine => IMP (module M00048, complete in this genome):
Step 1: 5-Phospho-alpha-D-ribose 1-diphosphate + L-Glutamine <=> 5-Phosphoribosylamine. 5-Phosphoribosylamine + Diphosphate + L-Glutamate <=> L-Glutamine + 5-Phospho-alpha-D-ribose 1-diphosphate + H2O (R01072, EC 2.4.2.14). Catalysed by amidophosphoribosyltransferase: purF (J4P68_0037070).
Step 2: 5-Phosphoribosylamine <=> 5'-Phosphoribosylglycinamide. ATP + 5-Phosphoribosylamine + Glycine <=> ADP + Orthophosphate + 5'-Phosphoribosylglycinamide (R04144, EC 6.3.4.13). Catalysed by phosphoribosylamine---glycine ligase: purD (J4P68_0012010).
Step 3: 5'-Phosphoribosylglycinamide <=> 5'-Phosphoribosyl-N-formylglycinamide. 10-Formyltetrahydrofolate + 5'-Phosphoribosylglycinamide <=> Tetrahydrofolate + 5'-Phosphoribosyl-N-formylglycinamide (R04325, EC 2.1.2.2). Catalysed by phosphoribosylglycinamide formyltransferase 1: purN (J4P68_0037315).
Step 4: 5'-Phosphoribosyl-N-formylglycinamide <=> 2-(Formamido)-N1-(5'-phosphoribosyl)acetamidine. ATP + 5'-Phosphoribosyl-N-formylglycinamide + L-Glutamine + H2O <=> ADP + Orthophosphate + 2-(Formamido)-N1-(5'-phosphoribosyl)acetamidine + L-Glutamate (R04463, EC 6.3.5.3). Catalysed by phosphoribosylformylglycinamidine synthase subunit PurS: purS (J4P68_0005410); phosphoribosylformylglycinamidine synthase subunit PurQ / glutaminase: purQ (J4P68_0005400); phosphoribosylformylglycinamidine synthase subunit PurL: purL (J4P68_0005365).
Step 5: 2-(Formamido)-N1-(5'-phosphoribosyl)acetamidine <=> Aminoimidazole ribotide. ATP + 2-(Formamido)-N1-(5'-phosphoribosyl)acetamidine <=> ADP + Orthophosphate + Aminoimidazole ribotide (R04208, EC 6.3.3.1). Catalysed by phosphoribosylformylglycinamidine cyclo-ligase: purM (J4P68_0037310).
Step 6: Aminoimidazole ribotide <=> 5-Carboxyamino-1-(5-phospho-D-ribosyl)imidazole. ATP + Aminoimidazole ribotide + HCO3- <=> ADP + Orthophosphate + 5-Carboxyamino-1-(5-phospho-D-ribosyl)imidazole (R07404, EC 6.3.4.18). Catalysed by 5-(carboxyamino)imidazole ribonucleotide synthase: J4P68_0014135.
Step 7: 5-Carboxyamino-1-(5-phospho-D-ribosyl)imidazole <=> 1-(5-Phospho-D-ribosyl)-5-amino-4-imidazolecarboxylate (R07405, EC 5.4.99.18). Catalysed by 5-(carboxyamino)imidazole ribonucleotide mutase: purE (J4P68_0014130).
Step 8: 1-(5-Phospho-D-ribosyl)-5-amino-4-imidazolecarboxylate <=> 1-(5'-Phosphoribosyl)-5-amino-4-(N-succinocarboxamide)-imidazole. ATP + 1-(5-Phospho-D-ribosyl)-5-amino-4-imidazolecarboxylate + L-Aspartate <=> ADP + Orthophosphate + 1-(5'-Phosphoribosyl)-5-amino-4-(N-succinocarboxamide)-imidazole (R04591, EC 6.3.2.6). Catalysed by phosphoribosylaminoimidazole-succinocarboxamide synthase: J4P68_0005415, J4P68_0020290.
Step 9: 1-(5'-Phosphoribosyl)-5-amino-4-(N-succinocarboxamide)-imidazole <=> 1-(5'-Phosphoribosyl)-5-amino-4-imidazolecarboxamide. 1-(5'-Phosphoribosyl)-5-amino-4-(N-succinocarboxamide)-imidazole <=> Fumarate + 1-(5'-Phosphoribosyl)-5-amino-4-imidazolecarboxamide (R04559, EC 4.3.2.2). Catalysed by adenylosuccinate lyase: purB (J4P68_0005255), purB (J4P68_0005435).
Step 10: 1-(5'-Phosphoribosyl)-5-amino-4-imidazolecarboxamide <=> 1-(5'-Phosphoribosyl)-5-formamido-4-imidazolecarboxamide. 10-Formyltetrahydrofolate + 1-(5'-Phosphoribosyl)-5-amino-4-imidazolecarboxamide <=> Tetrahydrofolate + 1-(5'-Phosphoribosyl)-5-formamido-4-imidazolecarboxamide (R04560, EC 2.1.2.3). Catalysed by phosphoribosylaminoimidazolecarboxamide formyltransferase / IMP cyclohydrolase: purH (J4P68_0018985).
Step 11: 1-(5'-Phosphoribosyl)-5-formamido-4-imidazolecarboxamide <=> IMP. IMP + H2O <=> 1-(5'-Phosphoribosyl)-5-formamido-4-imidazolecarboxamide (R01127, EC 3.5.4.10). Catalysed by phosphoribosylaminoimidazolecarboxamide formyltransferase / IMP cyclohydrolase: purH.

Cobalamin biosynthesis, aerobic, uroporphyrinogen III => precorrin 2 => cobyrinate a,c-diamide (module M00925, complete in this genome):
Step 1: Uroporphyrinogen III <=> Precorrin 2. 2 S-Adenosyl-L-methionine + Uroporphyrinogen III <=> 2 S-Adenosyl-L-homocysteine + Precorrin 2 (R03194, EC 2.1.1.107). Catalysed by uroporphyrin-III C-methyltransferase / precorrin-2 dehydrogenase / sirohydrochlorin ferrochelatase: cysG (J4P68_0023580); uroporphyrin-III C-methyltransferase: cobA (J4P68_0033675).
Step 2: Precorrin 2 <=> Precorrin 3A. S-Adenosyl-L-methionine + Precorrin 2 <=> S-Adenosyl-L-homocysteine + Precorrin 3A + H+ (R03948, EC 2.1.1.130). Catalysed by precorrin-2/cobalt-factor-2 C20-methyltransferase: J4P68_0033640.
Step 3: Precorrin 3A <=> Precorrin 3B. Precorrin 3A + Oxygen + NADH + H+ <=> Precorrin 3B + NAD+ + H2O (R05217, EC 1.14.13.83). Catalysed by precorrin-3B synthase: cobG (J4P68_0033630).
Step 4: Precorrin 3B <=> Precorrin 4. S-Adenosyl-L-methionine + Precorrin 3B <=> S-Adenosyl-L-homocysteine + Precorrin 4 (R05180, EC 2.1.1.131). Catalysed by precorrin-3B C17-methyltransferase / cobalt-factor III methyltransferase: cobJ (J4P68_0033645).
Step 5: Precorrin 4 <=> Precorrin 5. S-Adenosyl-L-methionine + Precorrin 4 <=> S-Adenosyl-L-homocysteine + Precorrin 5 (R05181, EC 2.1.1.133). Catalysed by precorrin-4/cobalt-precorrin-4 C11-methyltransferase: cobM (J4P68_0033665).
Step 6: Precorrin 5 <=> Precorrin 6X. Precorrin 6X + Acetate + S-Adenosyl-L-homocysteine <=> Precorrin 5 + S-Adenosyl-L-methionine + H2O (R05219, EC 2.1.1.152). Catalysed by precorrin-6A synthase: cobF (J4P68_0033680).
Step 7: Precorrin 6X <=> Precorrin 6Y. Precorrin 6Y + NADP+ <=> Precorrin 6X + NADPH + H+ (R05150, EC 1.3.1.54). Catalysed by precorrin-6A/cobalt-precorrin-6A reductase: J4P68_0033650.
Step 8: Precorrin 6Y <=> Precorrin 8X. 2 S-Adenosyl-L-methionine + Precorrin 6Y <=> 2 S-Adenosyl-L-homocysteine + Precorrin 8X + CO2 (R05149, EC 2.1.1.132). Catalysed by precorrin-6B C5,15-methyltransferase / cobalt-precorrin-6B C5,C15-methyltransferase: cbiE (J4P68_0033655).
Step 9: Precorrin 8X <=> Hydrogenobyrinate (R05177, EC 5.4.99.61). Catalysed by precorrin-8X/cobalt-precorrin-8 methylmutase: J4P68_0033635.
Step 10: Hydrogenobyrinate <=> Hydrogenobyrinate a,c diamide. Hydrogenobyrinate + 2 L-Glutamine + 2 ATP + 2 H2O <=> Hydrogenobyrinate a,c diamide + 2 Orthophosphate + 2 L-Glutamate + 2 ADP (R05224, EC 6.3.5.9). Catalysed by cobyrinic acid a,c-diamide synthase: J4P68_0033670.
Step 11: Hydrogenobyrinate a,c diamide <=> Cob(II)yrinate a,c diamide. Hydrogenobyrinate a,c diamide + Cobalt ion + ATP + H2O <=> Cob(II)yrinate a,c diamide + Orthophosphate + ADP + H+ (R05227, EC 6.6.1.2). Catalysed by cobaltochelatase CobN: cobN (J4P68_0033625); cobaltochelatase CobS: cobS (J4P68_0021350); cobaltochelatase CobT: cobT (J4P68_0021360).

Histidine biosynthesis, PRPP => histidine (module M00026, complete in this genome):
Step 1: 5-Phospho-alpha-D-ribose 1-diphosphate <=> 1-(5-Phospho-D-ribosyl)-ATP. 1-(5-Phospho-D-ribosyl)-ATP + Diphosphate <=> ATP + 5-Phospho-alpha-D-ribose 1-diphosphate (R01071, EC 2.4.2.17). Catalysed by ATP phosphoribosyltransferase: hisG (J4P68_0012085); ATP phosphoribosyltransferase regulatory subunit: J4P68_0012080.
Step 2: 1-(5-Phospho-D-ribosyl)-ATP <=> Phosphoribosyl-AMP. 1-(5-Phospho-D-ribosyl)-ATP + H2O <=> Phosphoribosyl-AMP + Diphosphate (R04035, EC 3.6.1.31). Catalysed by phosphoribosyl-ATP pyrophosphohydrolase: J4P68_0019400, hisE (J4P68_0023880).
Step 3: Phosphoribosyl-AMP <=> 5-(5-Phospho-D-ribosylaminoformimino)-1-(5-phosphoribosyl)-imidazole-4-carboxamide. Phosphoribosyl-AMP + H2O <=> 5-(5-Phospho-D-ribosylaminoformimino)-1-(5-phosphoribosyl)-imidazole-4-carboxamide (R04037, EC 3.5.4.19). Catalysed by phosphoribosyl-AMP cyclohydrolase: hisI (J4P68_0004265).
Step 4: 5-(5-Phospho-D-ribosylaminoformimino)-1-(5-phosphoribosyl)-imidazole-4-carboxamide <=> N-(5'-Phospho-D-1'-ribulosylformimino)-5-amino-1-(5''-phospho-D-ribosyl)-4-imidazolecarboxamide (R04640, EC 5.3.1.16). Catalysed by phosphoribosylformimino-5-aminoimidazole carboxamide ribotide isomerase: hisA (J4P68_0019390).
Step 5: N-(5'-Phospho-D-1'-ribulosylformimino)-5-amino-1-(5''-phospho-D-ribosyl)-4-imidazolecarboxamide <=> D-erythro-1-(Imidazol-4-yl)glycerol 3-phosphate. N-(5'-Phospho-D-1'-ribulosylformimino)-5-amino-1-(5''-phospho-D-ribosyl)-4-imidazolecarboxamide + L-Glutamine <=> D-erythro-1-(Imidazol-4-yl)glycerol 3-phosphate + 1-(5'-Phosphoribosyl)-5-amino-4-imidazolecarboxamide + L-Glutamate (R04558, EC 4.3.2.10). Catalysed by imidazole glycerol-phosphate synthase subunit HisF: hisF (J4P68_0019395); imidazole glycerol-phosphate synthase subunit HisH: hisH (J4P68_0019385).
Step 6: D-erythro-1-(Imidazol-4-yl)glycerol 3-phosphate <=> 3-(Imidazol-4-yl)-2-oxopropyl phosphate. D-erythro-1-(Imidazol-4-yl)glycerol 3-phosphate <=> 3-(Imidazol-4-yl)-2-oxopropyl phosphate + H2O (R03457, EC 4.2.1.19). Catalysed by imidazoleglycerol-phosphate dehydratase: hisB (J4P68_0019375).
Step 7: 3-(Imidazol-4-yl)-2-oxopropyl phosphate <=> L-Histidinol phosphate. L-Histidinol phosphate + 2-Oxoglutarate <=> 3-(Imidazol-4-yl)-2-oxopropyl phosphate + L-Glutamate (R03243, EC 2.6.1.9). Catalysed by histidinol-phosphate aminotransferase: hisC (J4P68_0010445), hisC (J4P68_0014650).
Step 8: L-Histidinol phosphate <=> L-Histidinol. L-Histidinol phosphate + H2O <=> L-Histidinol + Orthophosphate (R03013, EC 3.1.3.15). Catalysed by histidinol-phosphatase: hisN (J4P68_0012915), hisN (J4P68_0035085).
Step 9: L-Histidinol <=> L-Histidinal. L-Histidinol + NAD+ <=> L-Histidinal + NADH + H+ (R03012, EC 1.1.1.23). Catalysed by histidinol dehydrogenase: hisD (J4P68_0015400).
Step 10: L-Histidinal <=> L-Histidine. L-Histidinal + H2O + NAD+ <=> L-Histidine + NADH + H+ (R01163, EC 1.1.1.23). Catalysed by histidinol dehydrogenase: hisD.

Glycolysis (Embden-Meyerhof pathway), glucose => pyruvate (module M00001, complete in this genome):
Step 1: alpha-D-Glucose <=> alpha-D-Glucose 6-phosphate. Polyphosphate + alpha-D-Glucose <=> Polyphosphate + alpha-D-Glucose 6-phosphate (R02189, EC 2.7.1.63). Catalysed by polyphosphate glucokinase: J4P68_0037780.
Step 2: alpha-D-Glucose 6-phosphate <=> D-Fructose 6-phosphate. Reaction R13199 (J4P68_0009440), as in step 9 of module M00004.
Step 3: D-Fructose 6-phosphate <=> D-Fructose 1,6-bisphosphate. ATP + D-Fructose 6-phosphate <=> ADP + D-Fructose 1,6-bisphosphate (R00756, EC 2.7.1.11). Catalysed by ATP-dependent phosphofructokinase / diphosphate-dependent phosphofructokinase: J4P68_0034595.
Step 4: D-Fructose 1,6-bisphosphate <=> Glycerone phosphate + D-Glyceraldehyde 3-phosphate. Reaction R01068 (J4P68_0013380, fba), as in step 5 of module M00165.
Step 5: Glycerone phosphate <=> D-Glyceraldehyde 3-phosphate. Reaction R01015 (tpiA), as in step 4 of module M00165.
Step 6: D-Glyceraldehyde 3-phosphate <=> 3-Phospho-D-glyceroyl phosphate. Reaction R01061 (gap), as in step 3 of module M00165.
Step 7: 3-Phospho-D-glyceroyl phosphate <=> 3-Phospho-D-glycerate. Reaction R01512 (J4P68_0013370), as in step 2 of module M00165.
Step 8: 3-Phospho-D-glycerate <=> 2-Phospho-D-glycerate. 2-Phospho-D-glycerate <=> 3-Phospho-D-glycerate (R01518, EC 5.4.2.11). Catalysed by 2,3-bisphosphoglycerate-dependent phosphoglycerate mutase: J4P68_0019530.
Step 9: 2-Phospho-D-glycerate <=> Phosphoenolpyruvate. 2-Phospho-D-glycerate <=> Phosphoenolpyruvate + H2O (R00658, EC 4.2.1.11). Catalysed by enolase 1/2/3: eno (J4P68_0000595).
Step 10: Phosphoenolpyruvate <=> Pyruvate. ATP + Pyruvate <=> ADP + Phosphoenolpyruvate (R00200, EC 2.7.1.40). Catalysed by pyruvate kinase: pyk (J4P68_0003605), pyk (J4P68_0014235).

Lysine biosynthesis, succinyl-DAP pathway, aspartate => lysine (module M00016, complete in this genome):
Step 1: L-Aspartate <=> 4-Phospho-L-aspartate. ATP + L-Aspartate <=> ADP + 4-Phospho-L-aspartate (R00480, EC 2.7.2.4). Catalysed by aspartate kinase: J4P68_0000985, J4P68_0021115.
Step 2: 4-Phospho-L-aspartate <=> L-Aspartate 4-semialdehyde. L-Aspartate 4-semialdehyde + Orthophosphate + NADP+ <=> 4-Phospho-L-aspartate + NADPH + H+ (R02291, EC 1.2.1.11). Catalysed by aspartate-semialdehyde dehydrogenase: J4P68_0018500, J4P68_0038965.
Step 3: L-Aspartate 4-semialdehyde <=> (2S,4S)-4-Hydroxy-2,3,4,5-tetrahydrodipicolinate. L-Aspartate 4-semialdehyde + Pyruvate <=> (2S,4S)-4-Hydroxy-2,3,4,5-tetrahydrodipicolinate + H2O (R10147, EC 4.3.3.7). Catalysed by 4-hydroxy-tetrahydrodipicolinate synthase: dapA (J4P68_0001875), J4P68_0002830, dapA (J4P68_0009580), J4P68_0010640, J4P68_0011695, J4P68_0038370.
Step 4: (2S,4S)-4-Hydroxy-2,3,4,5-tetrahydrodipicolinate <=> 2,3,4,5-Tetrahydrodipicolinate. 2,3,4,5-Tetrahydrodipicolinate + NAD+ + H2O <=> (2S,4S)-4-Hydroxy-2,3,4,5-tetrahydrodipicolinate + NADH + H+ (R04198, EC 1.17.1.8). Catalysed by 4-hydroxy-tetrahydrodipicolinate reductase: dapB (J4P68_0019525). Alternatively: 2,3,4,5-Tetrahydrodipicolinate + NADP+ + H2O <=> (2S,4S)-4-Hydroxy-2,3,4,5-tetrahydrodipicolinate + NADPH + H+ (R04199, EC 1.17.1.8). Catalysed by 4-hydroxy-tetrahydrodipicolinate reductase: dapB.
Step 5: 2,3,4,5-Tetrahydrodipicolinate <=> N-Succinyl-2-L-amino-6-oxoheptanedioate. Succinyl-CoA + 2,3,4,5-Tetrahydrodipicolinate + H2O <=> CoA + N-Succinyl-2-L-amino-6-oxoheptanedioate (R04365, EC 2.3.1.117). Catalysed by 2,3,4,5-tetrahydropyridine-2,6-dicarboxylate N-succinyltransferase: dapD (J4P68_0016615), dapD (J4P68_0032295).
Step 6: N-Succinyl-2-L-amino-6-oxoheptanedioate <=> N-Succinyl-LL-2,6-diaminoheptanedioate. N-Succinyl-LL-2,6-diaminoheptanedioate + 2-Oxoglutarate <=> N-Succinyl-2-L-amino-6-oxoheptanedioate + L-Glutamate (R04475, EC 2.6.1.17). Catalysed by acetylornithine/N-succinyldiaminopimelate aminotransferase: J4P68_0015665, J4P68_0039280; N-succinyldiaminopimelate aminotransferase: J4P68_0035535.
Step 7: N-Succinyl-LL-2,6-diaminoheptanedioate <=> LL-2,6-Diaminoheptanedioate. N-Succinyl-LL-2,6-diaminoheptanedioate + H2O <=> Succinate + LL-2,6-Diaminoheptanedioate (R02734, EC 3.5.1.18). Catalysed by succinyl-diaminopimelate desuccinylase: dapE (J4P68_0016625).
Step 8: LL-2,6-Diaminoheptanedioate <=> meso-2,6-Diaminoheptanedioate (R02735, EC 5.1.1.7). Catalysed by diaminopimelate epimerase: dapF (J4P68_0018360).
Step 9: meso-2,6-Diaminoheptanedioate <=> L-Lysine. meso-2,6-Diaminoheptanedioate <=> L-Lysine + CO2 (R00451, EC 4.1.1.20). Catalysed by diaminopimelate decarboxylase: lysA (J4P68_0014755).

Cobalamin biosynthesis, cobyrinate a,c-diamide => cobalamin (module M00122, complete in this genome):
Step 1: Cob(II)yrinate a,c diamide <=> Adenosyl cobyrinate a,c diamide. 2 ATP + 2 Cob(II)yrinate a,c diamide + [Reduced NADPH---hemoprotein reductase] <=> 2 Triphosphate + 2 Adenosyl cobyrinate a,c diamide + [Oxidized NADPH---hemoprotein reductase] (R12184, EC 2.5.1.17). Catalysed by cob(I)alamin adenosyltransferase: J4P68_0014825; cob(I)alamin adenosyltransferase: cobO (J4P68_0033610).
Step 2: Adenosyl cobyrinate a,c diamide <=> Adenosyl cobyrinate hexaamide. Adenosyl cobyrinate a,c diamide + 4 L-Glutamine + 4 ATP + 4 H2O <=> Adenosyl cobyrinate hexaamide + 4 L-Glutamate + 4 Orthophosphate + 4 ADP (R05225, EC 6.3.5.10). Catalysed by adenosylcobyric acid synthase: J4P68_0033605.
Step 3: Adenosyl cobyrinate hexaamide <=> Adenosyl cobinamide. ATP + Adenosyl cobyrinate hexaamide + (R)-1-Aminopropan-2-ol <=> ADP + Orthophosphate + Adenosyl cobinamide (R07302, EC 6.3.1.10). Catalysed by cobalamin biosynthesis protein CobC: cobD (J4P68_0033600); adenosylcobinamide-phosphate synthase: cbiB (J4P68_0033595).
Step 4: Adenosyl cobinamide <=> Adenosyl cobinamide phosphate. Adenosyl cobinamide + ATP <=> Adenosyl cobinamide phosphate + ADP (R05221, EC 2.7.1.156). Catalysed by adenosylcobinamide kinase / adenosylcobinamide-phosphate guanylyltransferase: cobU (J4P68_0033590). Alternatively: Adenosyl cobinamide + GTP <=> Adenosyl cobinamide phosphate + GDP (R06558, EC 2.7.1.156). Catalysed by adenosylcobinamide kinase / adenosylcobinamide-phosphate guanylyltransferase: cobU.
- Alternative to steps 3-4: Adenosyl cobyrinate hexaamide <=> Adenosyl cobinamide phosphate. Adenosyl cobyrinate hexaamide + D-1-Aminopropan-2-ol O-phosphate + ATP <=> Adenosyl cobinamide phosphate + ADP + Orthophosphate (R06529, EC 6.3.1.10). Catalysed by cobalamin biosynthesis protein CobC: cobD; adenosylcobinamide-phosphate synthase: cbiB.
Step 5: Adenosyl cobinamide phosphate <=> Adenosine-GDP-cobinamide. Adenosyl cobinamide phosphate + GTP <=> Adenosine-GDP-cobinamide + Diphosphate (R05222, EC 2.7.7.62). Catalysed by adenosylcobinamide kinase / adenosylcobinamide-phosphate guanylyltransferase: cobU.
Step 6: New starting compound: Dimethylbenzimidazole <=> N1-(5-Phospho-alpha-D-ribosyl)-5,6-dimethylbenzimidazole. Nicotinate D-ribonucleotide + Dimethylbenzimidazole <=> Nicotinate + N1-(5-Phospho-alpha-D-ribosyl)-5,6-dimethylbenzimidazole + H+ (R04148, EC 2.4.2.21). Catalysed by nicotinate-nucleotide--dimethylbenzimidazole phosphoribosyltransferase: cobT (J4P68_0013215).
Step 7: N1-(5-Phospho-alpha-D-ribosyl)-5,6-dimethylbenzimidazole <=> alpha-Ribazole. N1-(5-Phospho-alpha-D-ribosyl)-5,6-dimethylbenzimidazole + H2O <=> alpha-Ribazole + Orthophosphate (R04594, EC 3.1.3.73). Catalysed by alpha-ribazole phosphatase: J4P68_0003290, J4P68_0013205.
Step 8: Adenosine-GDP-cobinamide + alpha-Ribazole <=> Cobamide coenzyme. Cobamide coenzyme + GMP <=> Adenosine-GDP-cobinamide + alpha-Ribazole (R05223, EC 2.7.8.26). Catalysed by adenosylcobinamide-GDP ribazoletransferase: cobS (J4P68_0013210).

Leucine degradation, leucine => acetoacetate + acetyl-CoA (module M00036, complete in this genome):
Step 1: L-Leucine <=> 4-Methyl-2-oxopentanoate. L-Leucine + 2-Oxoglutarate <=> 4-Methyl-2-oxopentanoate + L-Glutamate (R01090, EC 2.6.1.42). Catalysed by branched-chain amino acid aminotransferase: J4P68_0011800.
Step 2: 4-Methyl-2-oxopentanoate + Enzyme N6-(lipoyl)lysine => [Dihydrolipoyllysine-residue (2-methylpropanoyl)transferase] S-(3-methylbutanoyl)dihydrolipoyllysine. 4-Methyl-2-oxopentanoate + Thiamin diphosphate <=> 3-Methyl-1-hydroxybutyl-ThPP + CO2 (R07601, EC 1.2.4.4). Catalysed by 2-oxoisovalerate dehydrogenase E1 component subunit alpha: pdhA (J4P68_0004810); 2-oxoisovalerate dehydrogenase E1 component subunit beta: J4P68_0004805. Then: 3-Methyl-1-hydroxybutyl-ThPP + Enzyme N6-(lipoyl)lysine <=> [Dihydrolipoyllysine-residue (2-methylpropanoyl)transferase] S-(3-methylbutanoyl)dihydrolipoyllysine + Thiamin diphosphate (R07602, EC 1.2.4.4). Catalysed by 2-oxoisovalerate dehydrogenase E1 component subunit alpha: pdhA; 2-oxoisovalerate dehydrogenase E1 component subunit beta: J4P68_0004805.
Step 3: [Dihydrolipoyllysine-residue (2-methylpropanoyl)transferase] S-(3-methylbutanoyl)dihydrolipoyllysine <=> 3-Methylbutanoyl-CoA + Enzyme N6-(dihydrolipoyl)lysine. 3-Methylbutanoyl-CoA + Enzyme N6-(dihydrolipoyl)lysine <=> CoA + [Dihydrolipoyllysine-residue (2-methylpropanoyl)transferase] S-(3-methylbutanoyl)dihydrolipoyllysine (R04097, EC 2.3.1.168). Catalysed by 2-oxoisovalerate dehydrogenase E2 component (dihydrolipoyl transacylase): J4P68_0004800.
Step 4: Enzyme N6-(dihydrolipoyl)lysine <=> Enzyme N6-(lipoyl)lysine. Reaction R07618 (lpdA), as in step 6 of module M00009.
Step 5: From the product of step 3: 3-Methylbutanoyl-CoA <=> 3-Methylcrotonyl-CoA. 3-Methylbutanoyl-CoA + FAD <=> 3-Methylcrotonyl-CoA + FADH2 (R04095, EC 1.3.8.4, 1.3.8.7). Catalysed by acyl-CoA dehydrogenase: J4P68_0003325, J4P68_0010430, J4P68_0010630, J4P68_0012005, J4P68_0017060, J4P68_0017070, J4P68_0021595, J4P68_0029675, J4P68_0030995, J4P68_0031865, J4P68_0031900, J4P68_0035455, J4P68_0035835, J4P68_0037640; isovaleryl-CoA dehydrogenase: J4P68_0038575.
Step 6: 3-Methylcrotonyl-CoA <=> 3-Methylglutaconyl-CoA. ATP + 3-Methylcrotonyl-CoA + HCO3- <=> ADP + Orthophosphate + 3-Methylglutaconyl-CoA (R04138, EC 6.4.1.4). Catalysed by 3-methylcrotonyl-CoA carboxylase alpha subunit: J4P68_0034685, J4P68_0038585; 3-methylcrotonyl-CoA carboxylase beta subunit: J4P68_0034690, J4P68_0038580.
Step 7: 3-Methylglutaconyl-CoA <=> (S)-3-Hydroxy-3-methylglutaryl-CoA. (S)-3-Hydroxy-3-methylglutaryl-CoA <=> 3-Methylglutaconyl-CoA + H2O (R02085, EC 4.2.1.18). Catalysed by methylglutaconyl-CoA hydratase: J4P68_0021750.
Step 8: (S)-3-Hydroxy-3-methylglutaryl-CoA <=> Acetoacetate. (S)-3-Hydroxy-3-methylglutaryl-CoA <=> Acetyl-CoA + Acetoacetate (R01360, EC 4.1.3.4). Catalysed by hydroxymethylglutaryl-CoA lyase: J4P68_0019610, J4P68_0038590.

Deoxyribonucleotide biosynthesis, ADP/GDP/CDP/UDP => dATP/dGTP/dCTP/dUTP (module M00053, complete in this genome):
Step 1: ADP <=> dADP. dADP + Thioredoxin disulfide + H2O <=> Thioredoxin + ADP (R02017, EC 1.17.4.1). Catalysed by ribonucleoside-diphosphate reductase alpha chain: J4P68_0024820, J4P68_0037875; ribonucleoside-diphosphate reductase beta chain: J4P68_0024825.
Step 2: dADP <=> dATP. ATP + dADP <=> ADP + dATP (R01137, EC 2.7.4.6). Catalysed by nucleoside-diphosphate kinase: ndk (J4P68_0037280).
Step 3: New starting compound: GDP <=> dGDP. dGDP + Thioredoxin disulfide + H2O <=> GDP + Thioredoxin (R02019, EC 1.17.4.1). Catalysed by ribonucleoside-diphosphate reductase alpha chain: J4P68_0024820, J4P68_0037875; ribonucleoside-diphosphate reductase beta chain: J4P68_0024825.
Step 4: dGDP <=> dGTP. ATP + dGDP <=> ADP + dGTP (R01857, EC 2.7.4.6). Catalysed by nucleoside-diphosphate kinase: ndk.
Step 5: New starting compound: CDP <=> dCDP. dCDP + Thioredoxin disulfide + H2O <=> Thioredoxin + CDP (R02024, EC 1.17.4.1). Catalysed by ribonucleoside-diphosphate reductase alpha chain: J4P68_0024820, J4P68_0037875; ribonucleoside-diphosphate reductase beta chain: J4P68_0024825.
Step 6: dCDP <=> dCTP. ATP + dCDP <=> ADP + dCTP (R02326, EC 2.7.4.6). Catalysed by nucleoside-diphosphate kinase: ndk.
Step 7: New starting compound: UDP <=> dUDP. dUDP + Thioredoxin disulfide + H2O <=> Thioredoxin + UDP (R02018, EC 1.17.4.1). Catalysed by ribonucleoside-diphosphate reductase alpha chain: J4P68_0024820, J4P68_0037875; ribonucleoside-diphosphate reductase beta chain: J4P68_0024825.
Step 8: dUDP <=> dUTP. ATP + dUDP <=> ADP + dUTP (R02331, EC 2.7.4.6). Catalysed by nucleoside-diphosphate kinase: ndk.

PreQ1 biosynthesis, GTP => 7-Aminomethyl-7-deazaguanine (module M00988, complete in this genome):
Step 1: GTP <=> Formamidopyrimidine nucleoside triphosphate. Reaction R00428 (folE), as in step 1 of module M00126.
Step 2: Formamidopyrimidine nucleoside triphosphate <=> 2,5-Diaminopyrimidine nucleoside triphosphate. Reaction R05046 (folE), as in step 2 of module M00126.
Step 3: 2,5-Diaminopyrimidine nucleoside triphosphate <=> 2,5-Diamino-6-(5'-triphosphoryl-3',4'-trihydroxy-2'-oxopentyl)-amino-4-oxopyrimidine. Reaction R05048 (folE), as in step 3 of module M00126.
Step 4: 2,5-Diamino-6-(5'-triphosphoryl-3',4'-trihydroxy-2'-oxopentyl)-amino-4-oxopyrimidine <=> 7,8-Dihydroneopterin 3'-triphosphate. Reaction R04639 (folE), as in step 4 of module M00126.
Step 5: 7,8-Dihydroneopterin 3'-triphosphate <=> 6-Carboxy-5,6,7,8-tetrahydropterin. 7,8-Dihydroneopterin 3'-triphosphate + H2O <=> 6-Carboxy-5,6,7,8-tetrahydropterin + Acetaldehyde + Triphosphate (R09959, EC 4.1.2.50). Catalysed by 6-pyruvoyltetrahydropterin/6-carboxytetrahydropterin synthase: J4P68_0029110.
Step 6: 6-Carboxy-5,6,7,8-tetrahydropterin <=> 7-Carboxy-7-carbaguanine. 6-Carboxy-5,6,7,8-tetrahydropterin <=> 7-Carboxy-7-carbaguanine + Ammonia (R10002, EC 4.3.99.3). Catalysed by 7-carboxy-7-deazaguanine synthase: queE (J4P68_0029115).
Step 7: 7-Carboxy-7-carbaguanine <=> 7-Cyano-7-carbaguanine. 2 ATP + Ammonia + 7-Carboxy-7-carbaguanine <=> 2 AMP + 2 Diphosphate + 7-Cyano-7-carbaguanine (R09978, EC 6.3.4.20). Catalysed by 7-cyano-7-deazaguanine synthase: queC (J4P68_0039620).
Step 8: 7-Cyano-7-carbaguanine <=> 7-Aminomethyl-7-carbaguanine. 7-Aminomethyl-7-carbaguanine + 2 NADP+ <=> 7-Cyano-7-carbaguanine + 2 NADPH + 2 H+ (R07605, EC 1.7.1.13). Catalysed by 7-cyano-7-deazaguanine reductase: queF (J4P68_0000600).

Shikimate pathway, phosphoenolpyruvate + erythrose-4P => chorismate (module M00022, complete in this genome):
Step 1: Phosphoenolpyruvate + D-Erythrose 4-phosphate <=> 2-Dehydro-3-deoxy-D-arabino-heptonate 7-phosphate. Phosphoenolpyruvate + D-Erythrose 4-phosphate + H2O <=> 2-Dehydro-3-deoxy-D-arabino-heptonate 7-phosphate + Orthophosphate (R01826, EC 2.5.1.54). Catalysed by 3-deoxy-7-phosphoheptulonate synthase: J4P68_0035310, J4P68_0038410.
